A KEGG organism pathway
Organism: Caenorhabditis briggsae (nematode) (Eukaryotes > Animals > other Ecdysozoa > Nematodes)
Projected from a reference pathway through KEGG orthologs, so not all of it need apply to this organism.

Reaction sequence 1:
Step 1: ADP => dADP. dADP + Thioredoxin disulfide + H2O <=> Thioredoxin + ADP (R02017, EC 1.17.4.1). Catalysed by ribonucleoside-diphosphate reductase subunit M1: Cbr-rnr-1 (CBG_10154); ribonucleoside-diphosphate reductase subunit M2: Cbr-rnr-2 (CBG_20205).
Step 2: dADP <=> dATP. ATP + dADP <=> ADP + dATP (R01137, EC 2.7.4.6). Catalysed by nucleoside-diphosphate kinase: Cbr-ndk-1 (CBG_02247), CBG_05895.
Step 3: New starting compound: GDP => dGDP. dGDP + Thioredoxin disulfide + H2O <=> GDP + Thioredoxin (R02019, EC 1.17.4.1). Catalysed by ribonucleoside-diphosphate reductase subunit M1: Cbr-rnr-1; ribonucleoside-diphosphate reductase subunit M2: Cbr-rnr-2.
Step 4: dGDP <=> dGTP. ATP + dGDP <=> ADP + dGTP (R01857, EC 2.7.4.6). Catalysed by nucleoside-diphosphate kinase: Cbr-ndk-1, CBG_05895.
Step 5: New starting compound: CDP => dCDP. dCDP + Thioredoxin disulfide + H2O <=> Thioredoxin + CDP (R02024, EC 1.17.4.1). Catalysed by ribonucleoside-diphosphate reductase subunit M1: Cbr-rnr-1; ribonucleoside-diphosphate reductase subunit M2: Cbr-rnr-2.
Step 6: dCDP <=> dCTP. ATP + dCDP <=> ADP + dCTP (R02326, EC 2.7.4.6). Catalysed by nucleoside-diphosphate kinase: Cbr-ndk-1, CBG_05895.
Step 7: New starting compound: UDP <=> dUDP. dUDP + Thioredoxin disulfide + H2O <=> Thioredoxin + UDP (R02018, EC 1.17.4.1). Catalysed by ribonucleoside-diphosphate reductase subunit M1: Cbr-rnr-1; ribonucleoside-diphosphate reductase subunit M2: Cbr-rnr-2.
Step 8: dUDP <=> dUTP. ATP + dUDP <=> ADP + dUTP (R02331, EC 2.7.4.6). Catalysed by nucleoside-diphosphate kinase: Cbr-ndk-1, CBG_05895.

Reaction sequence 2:
Step 1: AMP => IMP. AMP + H2O <=> IMP + Ammonia (R00181, EC 3.5.4.6). Catalysed by AMP deaminase: CBG_02349.
Step 2: IMP => Inosine. IMP + H2O <=> Inosine + Orthophosphate (R01126, EC 3.1.3.5). Catalysed by 5'-nucleotidase: CBG_02038.
Step 3: From the substrate of step 1: AMP => Adenosine. AMP + H2O <=> Adenosine + Orthophosphate (R00183, EC 3.1.3.5). Catalysed by 5'-nucleotidase: CBG_02038.
Step 4: Adenosine => Inosine. Adenosine + H2O <=> Inosine + Ammonia (R01560, EC 3.5.4.4). Catalysed by adenosine deaminase: CBG_05749, CBG_05751.
Step 5: Inosine <=> Hypoxanthine. Inosine + Orthophosphate <=> Hypoxanthine + alpha-D-Ribose 1-phosphate (R01863, EC 2.4.2.1). Catalysed by purine-nucleoside phosphorylase: CBG_13501, CBG_16977.
Step 6: Hypoxanthine => Xanthine. Hypoxanthine + NAD+ + H2O <=> Xanthine + NADH + H+ (R01768, EC 1.17.1.4). Catalysed by xanthine dehydrogenase/oxidase: CBG_21624. Alternatively: Hypoxanthine + Oxygen + H2O <=> Xanthine + Hydrogen peroxide (R01769, EC 1.17.3.2). Catalysed by xanthine dehydrogenase/oxidase: CBG_21624.
Step 7: Xanthine => Urate. Xanthine + NAD+ + H2O <=> Urate + NADH + H+ (R02103, EC 1.17.1.4). Catalysed by xanthine dehydrogenase/oxidase: CBG_21624. Alternatively: Xanthine + H2O + Oxygen <=> Urate + Hydrogen peroxide (R02107, EC 1.17.3.2). Catalysed by xanthine dehydrogenase/oxidase: CBG_21624.

Reaction sequence 3:
Step 1: IMP => Xanthosine 5'-phosphate. IMP + NAD+ + H2O <=> Xanthosine 5'-phosphate + NADH + H+ (R01130, EC 1.1.1.205). Catalysed by IMP dehydrogenase: CBG_05718.
Step 2: Xanthosine 5'-phosphate => GMP. ATP + Xanthosine 5'-phosphate + Ammonia <=> AMP + Diphosphate + GMP (R01230, EC 6.3.5.2). Catalysed by GMP synthase (glutamine-hydrolysing): CBG_03001. Alternatively: ATP + Xanthosine 5'-phosphate + L-Glutamine + H2O <=> AMP + Diphosphate + GMP + L-Glutamate (R01231, EC 6.3.5.2). Catalysed by GMP synthase (glutamine-hydrolysing): CBG_03001.
Step 3: GMP <=> GDP. ATP + GMP <=> ADP + GDP (R00332, EC 2.7.4.8). Catalysed by guanylate kinase: Cbr-guk-1 (CBG_11972).
Step 4: GDP <=> GTP. ATP + GDP <=> ADP + GTP (R00330, EC 2.7.4.6). Catalysed by nucleoside-diphosphate kinase: Cbr-ndk-1, CBG_05895.

Reaction sequence 4:
Step 1: UMP <=> UDP. ATP + UMP <=> ADP + UDP (R00158, EC 2.7.4.14). Catalysed by UMP-CMP kinase: CBG_02961, CBG_05336.
Step 2: UDP <=> UTP. ATP + UDP <=> ADP + UTP (R00156, EC 2.7.4.6). Catalysed by nucleoside-diphosphate kinase: Cbr-ndk-1, CBG_05895.
Step 3: UTP => CTP. ATP + UTP + Ammonia <=> ADP + Orthophosphate + CTP (R00571, EC 6.3.4.2). Catalysed by CTP synthase: CBG_23896. Alternatively: ATP + UTP + L-Glutamine + H2O <=> ADP + Orthophosphate + CTP + L-Glutamate (R00573, EC 6.3.4.2). Catalysed by CTP synthase: CBG_23896.
Step 4: CTP <=> CDP. ATP + CDP <=> ADP + CTP (R00570, EC 2.7.4.6). Catalysed by nucleoside-diphosphate kinase: Cbr-ndk-1, CBG_05895.

Reaction sequence 5:
Step 1: IMP => N6-(1,2-Dicarboxyethyl)-AMP. GTP + IMP + L-Aspartate <=> GDP + Orthophosphate + N6-(1,2-Dicarboxyethyl)-AMP (R01135, EC 6.3.4.4). Catalysed by adenylosuccinate synthase: CBG_08829.
Step 2: N6-(1,2-Dicarboxyethyl)-AMP => AMP. N6-(1,2-Dicarboxyethyl)-AMP <=> Fumarate + AMP (R01083, EC 4.3.2.2). Catalysed by adenylosuccinate lyase: CBG_21917.
Step 3: AMP <=> ADP. ATP + AMP <=> 2 ADP (R00127, EC 2.7.4.3). Catalysed by adenylate kinase: CBG_03104, CBG_17377, CBG_21240; adenylate kinase: CBG_00957.
Step 4: ADP <=> ATP. ATP + NDP <=> ADP + Nucleoside triphosphate (R00331, EC 2.7.4.6). Catalysed by nucleoside-diphosphate kinase: Cbr-ndk-1, CBG_05895.

Reaction sequence 6 (genes listed for only part of it):
Step 1: UDP <=> dUDP. Reaction R02018 (Cbr-rnr-1, Cbr-rnr-2), as in step 7 of reaction sequence 1.
Step 2: dUDP <=> dUTP. Reaction R02331 (Cbr-ndk-1, CBG_05895), as in step 8 of reaction sequence 1.
Step 3: dUTP => dUMP. Reaction R02100. No gene is listed for this step.
Step 4: dUMP => dTMP. Reaction R02101 or R06613. No gene is listed for this step.
Step 5: dTMP => dTDP. ATP + dTMP <=> ADP + dTDP (R02094, EC 2.7.4.9). Catalysed by dTMP kinase: CBG_01006.
Step 6: dTDP <=> dTTP. ATP + dTDP <=> ADP + dTTP (R02093, EC 2.7.4.6). Catalysed by nucleoside-diphosphate kinase: Cbr-ndk-1, CBG_05895.

Reaction sequence 7 (genes listed for only part of it):
Step 1: GMP => Guanosine. GMP + H2O <=> Guanosine + Orthophosphate (R01227, EC 3.1.3.5). Catalysed by 5'-nucleotidase: CBG_02038.
Step 2: Guanosine <=> Guanine. Guanosine + Orthophosphate <=> Guanine + alpha-D-Ribose 1-phosphate (R02147, EC 2.4.2.1). Catalysed by purine-nucleoside phosphorylase: CBG_13501, CBG_16977.
Step 3: Guanine => Xanthine. Reaction R01676. No gene is listed for this step.
Step 4: Xanthine => Urate. Reaction R02103 (CBG_21624), as in step 7 of reaction sequence 2. Alternatively: Reaction R02107 (CBG_21624), as in step 7 of reaction sequence 2.

Further reactions:
Adenine <=> AMP. AMP + Diphosphate <=> Adenine + 5-Phospho-alpha-D-ribose 1-diphosphate (R00190, EC 2.4.2.7). Catalysed by adenine phosphoribosyltransferase: CBG_14916.
Hypoxanthine => IMP. IMP + Diphosphate <=> Hypoxanthine + 5-Phospho-alpha-D-ribose 1-diphosphate (R01132, EC 2.4.2.8). Catalysed by hypoxanthine phosphoribosyltransferase: CBG_19800.
GDP => GMP. GDP + H2O <=> GMP + Orthophosphate (R00328, EC 3.6.1.6). Catalysed by ectonucleoside triphosphate diphosphohydrolase 5/6: Cbr-uda-1 (CBG_11542); soluble calcium-activated nucleotidase 1: CBG_14198, CBG_16731; ectonucleoside triphosphate diphosphohydrolase 4: Cbr-mig-23 (CBG_14784).
GMP => IMP. IMP + Ammonia + NADP+ <=> GMP + NADPH + H+ (R01134, EC 1.7.1.7). Catalysed by GMP reductase: CBG_23625.
dGMP => Deoxyguanosine. dGMP + H2O <=> Deoxyguanosine + Orthophosphate (R01968, EC 3.1.3.5, 3.1.3.89). Catalysed by 5'-nucleotidase: CBG_02038; 5'-deoxynucleotidase: CBG_01514.
Deoxyguanosine <=> Guanine. Deoxyguanosine + Orthophosphate <=> Guanine + 2-Deoxy-D-ribose 1-phosphate (R01969, EC 2.4.2.1). Catalysed by purine-nucleoside phosphorylase: CBG_13501, CBG_16977.
Guanine => GMP. GMP + Diphosphate <=> Guanine + 5-Phospho-alpha-D-ribose 1-diphosphate (R01229, EC 2.4.2.8). Catalysed by hypoxanthine phosphoribosyltransferase: CBG_19800.
dGMP <=> dGDP. ATP + dGMP <=> ADP + dGDP (R02090, EC 2.7.4.8). Catalysed by guanylate kinase: Cbr-guk-1.
UMP => Uridine. UMP + H2O <=> Uridine + Orthophosphate (R00963, EC 3.1.3.5). Catalysed by 5'-nucleotidase: CBG_02038.
Uridine => UMP. ATP + Uridine <=> ADP + UMP (R00964, EC 2.7.1.48). Catalysed by uridine kinase: CBG_03314, CBG_06237.
Uridine => UMP. GTP + Uridine <=> GDP + UMP (R00968, EC 2.7.1.48). Catalysed by uridine kinase: CBG_03314, CBG_06237.
Uridine <=> Uracil. Uridine + Orthophosphate <=> Uracil + alpha-D-Ribose 1-phosphate (R01876, EC 2.4.2.3). Catalysed by uridine phosphorylase: CBG_00006.
CMP => Cytidine. CMP + H2O <=> Cytidine + Orthophosphate (R00511, EC 3.1.3.5, 3.1.3.91). Catalysed by 5'-nucleotidase: CBG_02038; 7-methylguanosine nucleotidase: CBG_09035, CBG_13827.
Cytidine => CMP. ATP + Cytidine <=> ADP + CMP (R00513, EC 2.7.1.48). Catalysed by uridine kinase: CBG_03314, CBG_06237.
CMP <=> CDP. ATP + CMP <=> ADP + CDP (R00512, EC 2.7.4.14). Catalysed by UMP-CMP kinase: CBG_02961, CBG_05336.
Cytidine => CMP. GTP + Cytidine <=> GDP + CMP (R00517, EC 2.7.1.48). Catalysed by uridine kinase: CBG_03314, CBG_06237.
Cytidine => Uridine. Cytidine + H2O <=> Uridine + Ammonia (R01878, EC 3.5.4.5). Catalysed by cytidine deaminase: Cbr-cdd-2 (CBG_05906), Cbr-cdd-1 (CBG_22709).
dCMP => dUMP. dCMP + H2O <=> dUMP + Ammonia (R01663, EC 3.5.4.12). Catalysed by dCMP deaminase: CBG_06863.
dUMP => dUDP. ATP + dUMP <=> ADP + dUDP (R02098, EC 2.7.4.9). Catalysed by dTMP kinase: CBG_01006.
dUMP => Deoxyuridine. dUMP + H2O <=> Deoxyuridine + Orthophosphate (R02102, EC 3.1.3.5, 3.1.3.89). Catalysed by 5'-nucleotidase: CBG_02038; 5'-deoxynucleotidase: CBG_01514.
Deoxyuridine => dUMP. ATP + Deoxyuridine <=> ADP + dUMP (R02099, EC 2.7.1.21). Catalysed by thymidine kinase: Cbr-thk-1 (CBG_04406).
dCMP => Deoxycytidine. dCMP + H2O <=> Deoxycytidine + Orthophosphate (R01664, EC 3.1.3.5, 3.1.3.89). Catalysed by 5'-nucleotidase: CBG_02038; 5'-deoxynucleotidase: CBG_01514.
dCMP <=> dCDP. ATP + dCMP <=> ADP + dCDP (R01665, EC 2.7.4.14). Catalysed by UMP-CMP kinase: CBG_02961, CBG_05336.
Deoxycytidine => Deoxyuridine. Deoxycytidine + H2O <=> Deoxyuridine + Ammonia (R02485, EC 3.5.4.5). Catalysed by cytidine deaminase: Cbr-cdd-2, Cbr-cdd-1.
dTMP => Thymidine. dTMP + H2O <=> Thymidine + Orthophosphate (R01569, EC 3.1.3.5, 3.1.3.89). Catalysed by 5'-nucleotidase: CBG_02038; 5'-deoxynucleotidase: CBG_01514.
Thymidine => dTMP. ATP + Thymidine <=> ADP + dTMP (R01567, EC 2.7.1.21). Catalysed by thymidine kinase: Cbr-thk-1.
Adenosine <=> AMP. ATP + Adenosine <=> ADP + AMP (R00185, EC 2.7.1.20). Catalysed by adenosine kinase: CBG_06032.
Adenosine <=> Adenine. Adenosine + Orthophosphate <=> Adenine + alpha-D-Ribose 1-phosphate (R01561, EC 2.4.2.1). Catalysed by purine-nucleoside phosphorylase: CBG_13501, CBG_16977.
Xanthine => Xanthosine 5'-phosphate. Xanthosine 5'-phosphate + Diphosphate <=> Xanthine + 5-Phospho-alpha-D-ribose 1-diphosphate (R02142, EC 2.4.2.8). Catalysed by hypoxanthine phosphoribosyltransferase: CBG_19800.
Xanthosine 5'-phosphate => Xanthosine. Xanthosine 5'-phosphate + H2O <=> Xanthosine + Orthophosphate (R02719, EC 3.1.3.5). Catalysed by 5'-nucleotidase: CBG_02038.
Xanthosine <=> Xanthine. Xanthosine + Orthophosphate <=> Xanthine + alpha-D-Ribose 1-phosphate (R02297, EC 2.4.2.1). Catalysed by purine-nucleoside phosphorylase: CBG_13501, CBG_16977.
XTP => Xanthosine 5'-phosphate. XTP + H2O <=> Xanthosine 5'-phosphate + Diphosphate (R02720, EC 3.6.1.66). Catalysed by XTP/dITP diphosphohydrolase: Cbr-hap-1 (CBG_21178).
dIDP <=> dITP. ATP + dIDP <=> ADP + dITP (R03530, EC 2.7.4.6). Catalysed by nucleoside-diphosphate kinase: Cbr-ndk-1, CBG_05895.
dITP => 2'-Deoxyinosine 5'-phosphate. dITP + H2O <=> 2'-Deoxyinosine 5'-phosphate + Diphosphate (R03531, EC 3.6.1.66). Catalysed by XTP/dITP diphosphohydrolase: Cbr-hap-1.
2'-Deoxyinosine 5'-phosphate => Deoxyinosine. 2'-Deoxyinosine 5'-phosphate + H2O <=> Deoxyinosine + Orthophosphate (R12958, EC 3.1.3.5, 3.1.3.89). Catalysed by 5'-nucleotidase: CBG_02038; 5'-deoxynucleotidase: CBG_01514.
Deoxyinosine <=> Hypoxanthine. Deoxyinosine + Orthophosphate <=> Hypoxanthine + 2-Deoxy-D-ribose 1-phosphate (R02748, EC 2.4.2.1). Catalysed by purine-nucleoside phosphorylase: CBG_13501, CBG_16977.
IDP <=> ITP. ATP + IDP <=> ADP + ITP (R00722, EC 2.7.4.6). Catalysed by nucleoside-diphosphate kinase: Cbr-ndk-1, CBG_05895.
IDP => IMP. IDP + H2O <=> IMP + Orthophosphate (R00961, EC 3.6.1.6). Catalysed by ectonucleoside triphosphate diphosphohydrolase 5/6: Cbr-uda-1; soluble calcium-activated nucleotidase 1: CBG_14198, CBG_16731; ectonucleoside triphosphate diphosphohydrolase 4: Cbr-mig-23.
dAMP <=> dADP. ATP + dAMP <=> ADP + dADP (R01547, EC 2.7.4.3). Catalysed by adenylate kinase: CBG_03104, CBG_17377, CBG_21240; adenylate kinase: CBG_00957.
dAMP => Deoxyadenosine. dAMP + H2O <=> Deoxyadenosine + Orthophosphate (R02088, EC 3.1.3.5, 3.1.3.89). Catalysed by 5'-nucleotidase: CBG_02038; 5'-deoxynucleotidase: CBG_01514.
Deoxyadenosine => Deoxyinosine. Deoxyadenosine + H2O <=> Deoxyinosine + Ammonia (R02556, EC 3.5.4.4). Catalysed by adenosine deaminase: CBG_05749, CBG_05751.
Deoxyadenosine <=> Adenine. Deoxyadenosine + Orthophosphate <=> Adenine + 2-Deoxy-D-ribose 1-phosphate (R02557, EC 2.4.2.1). Catalysed by purine-nucleoside phosphorylase: CBG_13501, CBG_16977.

This pathway is Nucleotide metabolism - Caenorhabditis briggsae (nematode).
KEGG pathway cbr01232
Class: Pathway map

Modules complete in this genome:
Adenine ribonucleotide biosynthesis, IMP => ADP,ATP (M00049)
Guanine ribonucleotide biosynthesis, IMP => GDP,GTP (M00050)
Pyrimidine ribonucleotide biosynthesis, UMP => UDP/UTP,CDP/CTP (M00052)
Deoxyribonucleotide biosynthesis, ADP/GDP/CDP/UDP => dATP/dGTP/dCTP/dUTP (M00053)
Adenine ribonucleotide degradation, AMP => Urate (M00958)
